# Cardiolipin Biosynthesis CL(16:0/22:6(4Z,7Z,10Z,13Z,16Z,19Z)/18:1(9Z)/16:1(9Z)) (SMP0208176)

Organism: Homo sapiens
Category: Metabolite Pathway / Metabolic

## Reactions among these elements
1. Dihydroxyacetone phosphate + NADH => Glycerol 3-phosphate + NAD; enzyme: Glycerol-3-phosphate dehydrogenase [NAD(+)], cytoplasmic (GPD1)
2. LysoPA(16:0/0:0) + Docosahexaenoyl-CoA => PA(16:0/22:6(4Z,7Z,10Z,13Z,16Z,19Z)) + Coenzyme A; enzyme: 1-Acyl-sn-glycerol-3-phosphate acyltransferase epsilon (AGPAT5)
3. Cytidine triphosphate + PA(16:0/22:6(4Z,7Z,10Z,13Z,16Z,19Z)) => Pyrophosphate + CDP-DG(16:0/22:6(4Z,7Z,10Z,13Z,16Z,19Z)); enzyme: Phosphatidate cytidylyltransferase 2 (CDS2)
4. CDP-DG(16:0/22:6(4Z,7Z,10Z,13Z,16Z,19Z)) + Glycerol 3-phosphate => PGP(16:0/22:6(4Z,7Z,10Z,13Z,16Z,19Z)) + Cytidine monophosphate; enzyme: CDP-diacylglycerol--glycerol-3-phosphate 3-phosphatidyltransferase, mitochondrial (PGS1)

## Proteins
Glycerol-3-phosphate dehydrogenase [NAD(+)], cytoplasmic (GPD1, P21695); 1-Acyl-sn-glycerol-3-phosphate acyltransferase epsilon (AGPAT5, Q9NUQ2); Phosphatidate cytidylyltransferase 2 (CDS2, O95674); CDP-diacylglycerol--glycerol-3-phosphate 3-phosphatidyltransferase, mitochondrial (PGS1, Q32NB8); Phosphatidylglycerophosphatase and protein-tyrosine phosphatase 1 (PTPMT1, Q8WUK0); Cardiolipin synthase (CRLS1, Q9UJA2); Glycerol-3-phosphate acyltransferase

## Genes in the diagram
GPAM

## Metabolites
CDP-DG(16:0/22:6(4Z,7Z,10Z,13Z,16Z,19Z)); CDP-DG(18:1(9Z)/16:1(9Z)); Coenzyme A; Cytidine monophosphate; Cytidine triphosphate; Dihydroxyacetone phosphate; Docosahexaenoyl-CoA; Glycerol 3-phosphate; Hydrogen Ion; LysoPA(16:0/0:0); NAD; NADH; PA(16:0/22:6(4Z,7Z,10Z,13Z,16Z,19Z)); PG(16:0/16:0); PGP(16:0/22:6(4Z,7Z,10Z,13Z,16Z,19Z)); Phosphate; Pyrophosphate; Water

## Summary
Cardiolipin (CL) is an important component of the inner mitochondrial membrane where it constitutes about 20% of the total lipid composition. It is essential for the optimal function of numerous enzymes that are involved in mitochondrial energy metabolism (Wikipedia). Cardiolipin biosynthesis occurs mainly in the mitochondria, but there also exists an alternative synthesis route for CDP-diacylglycerol that takes place in the endoplasmic reticulum. This second route may supplement this pathway. All membrane-localized enzymes are coloured dark green in the image. First, dihydroxyacetone phosphate (or glycerone phosphate) from glycolysis is used by the cytosolic enzyme glycerol-3-phosphate dehydrogenase [NAD(+)] to synthesize sn-glycerol 3-phosphate. Second, the mitochondrial outer membrane enzyme glycerol-3-phosphate acyltransferase esterifies an acyl-group to the sn-1 position of sn-glycerol 3-phosphate to form 1-acyl-sn-glycerol 3-phosphate (lysophosphatidic acid or LPA). Third, the enzyme 1-acyl-sn-glycerol-3-phosphate acyltransferase converts LPA into phosphatidic acid (PA or 1,2-diacyl-sn-glycerol 3-phosphate) by esterifying an acyl-group to the sn-2 position of the glycerol backbone. PA is then transferred to the inner mitochondrial membrane to continue cardiolipin synthesis. Fourth, magnesium-dependent phosphatidate cytidylyltransferase catalyzes the conversion of PA into CDP-diacylglycerol. Fifth, CDP-diacylglycerol--glycerol-3-phosphate 3-phosphatidyltransferase synthesizes phosphatidylglycerophosphate (PGP). Sixth, phosphatidylglycerophosphatase and protein-tyrosine phosphatase dephosphorylates PGP to form phosphatidylglycerol (PG). Last, cardiolipin synthase catalyzes the synthesis of cardiolipin by transferring a phosphatidyl group from a second CDP-diacylglycerol to PG. It requires a divalent metal cation cofactor.

## References
PMID 16678169, PMID 21173190, PMID 22409430, PMID 18238778, PMID 16460752, PMID 24549054, PMID 7772607, PMID 14702039, PMID 17974005